Nitrogen metabolism in an organism or community that the file does not name
Subsystem of ModelinRefCondition_udcpdp_c (bgoli/cbmpy-dev), a genome-scale metabolic model of an organism or community that the file does not name. It holds 5 reactions.
The model file names no subsystems; reactions are grouped by the subsystem or pathway that their identifiers have in BiGG, VMH, KEGG or MetaCyc, so a group may be only a fragment of its pathway.

- 2 H+ + 2 Reduced ferredoxin + Nitrate → H2O + 2 Oxidized ferredoxin + Nitric acid in the cytosol. ferredoxin-nitrate reductase (EC 1.7.7.2), no gene assigned.
- 8 H+ + 6 Reduced ferredoxin + Nitric acid → 2 H2O + Ammonium + 6 Oxidized ferredoxin in the cytosol. Ferredoxin-Nitrite Reductase (EC 1.7.7.1), no gene assigned.
- 3 H+ + Bicarbonate + Cyanate → 2 CO2 + Ammonium in the cytosol. Cyanate aminohydrolase (EC 4.2.1.104), no gene assigned.
- 2 H+ + 2-Oxoglutarate + L-Glutamine + 2 Reduced ferredoxin → 2 L-Glutamate + 2 Oxidized ferredoxin in the cytosol. L-glutamate_ferredoxin oxidoreductase (EC 1.4.7.1), no gene assigned.
- NADH + CO2 + Ammonium + 5,10-Methylenetetrahydrofolate → NAD+ + 5,6,7,8-Tetrahydrofolate + Glycine in the cytosol. glycine cleavage system, cytosol (EC 1.4.4.2, 1.8.1.4, 2.1.2.10), no gene assigned.